AGORA2 Lactobacillus ruminis DSM 20403 NBRC 102161: Propanoate metabolism
Organism: Lactobacillus ruminis DSM 20403 NBRC 102161
3 reactions and 4 genes.
Reactions are grouped by the subsystem they have in other AGORA2 strains.

1. 2-Oxobutanoate formate lyase, EC 2.3.1.54
   2-Oxobutanoate + Coenzyme A → Formate + Propanoyl-CoA  (cytoplasm)
   Genes: LRU01S_RS01600

2. Phosphate acetyltransferase, EC 2.3.1.8
   hydrogenphosphate + Propanoyl-CoA → Coenzyme A + Propanoyl phosphate  (cytoplasm)
   Genes: LRU01S_RS08700

3. Propionate kinase, EC 2.7.2.1
   ADP + Propanoyl phosphate ⇌ ATP + Propionate  (cytoplasm)
   Genes: LRU01S_RS03030 or LRU01S_RS04705

Genes: LRU01S_RS01600, LRU01S_RS03030, LRU01S_RS04705, LRU01S_RS08700